Pathway: Fatty acid biosynthesis - Escherichia coli K-12 MDS42
KEGG pathway ecok00061
Organism: Escherichia coli K-12 MDS42 (Prokaryotes > Bacteria > Enterobacteria > Escherichia)
Projected from a reference pathway through KEGG orthologs, so not all of it need apply to this organism.
Class: Metabolism > Lipid metabolism

Fatty acid biosynthesis, elongation (module M00083, complete in this genome):
1. Acetyl-[acyl-carrier protein] + Malonyl-[acyl-carrier protein] => Acetoacetyl-[acp]. Acetyl-[acyl-carrier protein] + Malonyl-[acyl-carrier protein] <=> Acetoacetyl-[acp] + CO2 + Acyl-carrier protein (R04355, EC 2.3.1.179, 2.3.1.41). Catalysed by 3-oxoacyl-[acyl-carrier-protein] synthase I: fabB (ECMDS42_1894); 3-oxoacyl-[acyl-carrier-protein] synthase II: fabF (ECMDS42_0916).
2. Acetoacetyl-[acp] <=> (3R)-3-Hydroxybutanoyl-[acyl-carrier protein]. (3R)-3-Hydroxybutanoyl-[acyl-carrier protein] + NADP+ <=> Acetoacetyl-[acp] + NADPH + H+ (R04533, EC 1.1.1.100). Catalysed by 3-oxoacyl-[acyl-carrier protein] reductase: fabG (ECMDS42_0914).
3. (3R)-3-Hydroxybutanoyl-[acyl-carrier protein] <=> But-2-enoyl-[acyl-carrier protein]. (3R)-3-Hydroxybutanoyl-[acyl-carrier protein] <=> But-2-enoyl-[acyl-carrier protein] + H2O (R04428, EC 4.2.1.59). Catalysed by 3-hydroxyacyl-[acyl-carrier protein] dehydratase / trans-2-decenoyl-[acyl-carrier protein] isomerase: fabA (ECMDS42_0806); 3-hydroxyacyl-[acyl-carrier-protein] dehydratase: fabZ (ECMDS42_0167).
4. But-2-enoyl-[acyl-carrier protein] <=> Butyryl-[acp]. Butyryl-[acp] + NAD+ <=> But-2-enoyl-[acyl-carrier protein] + NADH + H+ (R04429, EC 1.3.1.9). Catalysed by enoyl-[acyl-carrier protein] reductase I: fabI (ECMDS42_1086). Alternatively: Butyryl-[acp] + NADP+ <=> But-2-enoyl-[acyl-carrier protein] + NADPH + H+ (R04430, EC 1.3.1.10). Catalysed by enoyl-[acyl-carrier protein] reductase I: fabI.
5. Butyryl-[acp] + Malonyl-[acyl-carrier protein] => 3-Oxohexanoyl-[acp]. Butyryl-[acp] + Malonyl-[acyl-carrier protein] <=> 3-Oxohexanoyl-[acp] + CO2 + Acyl-carrier protein (R04952, EC 2.3.1.179, 2.3.1.41). Catalysed by 3-oxoacyl-[acyl-carrier-protein] synthase I: fabB; 3-oxoacyl-[acyl-carrier-protein] synthase II: fabF.
6. 3-Oxohexanoyl-[acp] <=> (3R)-3-Hydroxyhexanoyl-[acyl-carrier protein]. (3R)-3-Hydroxyhexanoyl-[acyl-carrier protein] + NADP+ <=> 3-Oxohexanoyl-[acp] + NADPH + H+ (R04953, EC 1.1.1.100). Catalysed by 3-oxoacyl-[acyl-carrier protein] reductase: fabG.
7. (3R)-3-Hydroxyhexanoyl-[acyl-carrier protein] <=> trans-Hex-2-enoyl-[acp]. (3R)-3-Hydroxyhexanoyl-[acyl-carrier protein] <=> trans-Hex-2-enoyl-[acp] + H2O (R04954, EC 4.2.1.59). Catalysed by 3-hydroxyacyl-[acyl-carrier protein] dehydratase / trans-2-decenoyl-[acyl-carrier protein] isomerase: fabA; 3-hydroxyacyl-[acyl-carrier-protein] dehydratase: fabZ.
8. trans-Hex-2-enoyl-[acp] <=> Hexanoyl-[acp]. Hexanoyl-[acp] + NAD+ <=> trans-Hex-2-enoyl-[acp] + NADH + H+ (R04955, EC 1.3.1.9). Catalysed by enoyl-[acyl-carrier protein] reductase I: fabI. Alternatively: Hexanoyl-[acp] + NADP+ <=> trans-Hex-2-enoyl-[acp] + NADPH + H+ (R04956, EC 1.3.1.10). Catalysed by enoyl-[acyl-carrier protein] reductase I: fabI.
9. Hexanoyl-[acp] + Malonyl-[acyl-carrier protein] => 3-Oxooctanoyl-[acp]. Hexanoyl-[acp] + Malonyl-[acyl-carrier protein] <=> 3-Oxooctanoyl-[acp] + CO2 + Acyl-carrier protein (R04957, EC 2.3.1.179, 2.3.1.41). Catalysed by 3-oxoacyl-[acyl-carrier-protein] synthase I: fabB; 3-oxoacyl-[acyl-carrier-protein] synthase II: fabF.
10. 3-Oxooctanoyl-[acp] <=> (3R)-3-Hydroxyoctanoyl-[acyl-carrier protein]. (3R)-3-Hydroxyoctanoyl-[acyl-carrier protein] + NADP+ <=> 3-Oxooctanoyl-[acp] + NADPH + H+ (R04536, EC 1.1.1.100). Catalysed by 3-oxoacyl-[acyl-carrier protein] reductase: fabG.
11. (3R)-3-Hydroxyoctanoyl-[acyl-carrier protein] <=> trans-Oct-2-enoyl-[acp]. (3R)-3-Hydroxyoctanoyl-[acyl-carrier protein] <=> trans-Oct-2-enoyl-[acp] + H2O (R04537, EC 4.2.1.59). Catalysed by 3-hydroxyacyl-[acyl-carrier protein] dehydratase / trans-2-decenoyl-[acyl-carrier protein] isomerase: fabA; 3-hydroxyacyl-[acyl-carrier-protein] dehydratase: fabZ.
12. trans-Oct-2-enoyl-[acp] <=> Octanoyl-[acp]. Octanoyl-[acp] + NAD+ <=> trans-Oct-2-enoyl-[acp] + NADH + H+ (R04958, EC 1.3.1.9). Catalysed by enoyl-[acyl-carrier protein] reductase I: fabI. Alternatively: Octanoyl-[acp] + NADP+ <=> trans-Oct-2-enoyl-[acp] + NADPH + H+ (R04959, EC 1.3.1.10). Catalysed by enoyl-[acyl-carrier protein] reductase I: fabI.
13. Octanoyl-[acp] + Malonyl-[acyl-carrier protein] => 3-Oxodecanoyl-[acp]. Octanoyl-[acp] + Malonyl-[acyl-carrier protein] <=> 3-Oxodecanoyl-[acp] + CO2 + Acyl-carrier protein (R04960, EC 2.3.1.179, 2.3.1.41). Catalysed by 3-oxoacyl-[acyl-carrier-protein] synthase I: fabB; 3-oxoacyl-[acyl-carrier-protein] synthase II: fabF.
14. 3-Oxodecanoyl-[acp] <=> (3R)-3-Hydroxydecanoyl-[acyl-carrier protein]. (3R)-3-Hydroxydecanoyl-[acyl-carrier protein] + NADP+ <=> 3-Oxodecanoyl-[acp] + NADPH (R04534, EC 1.1.1.100). Catalysed by 3-oxoacyl-[acyl-carrier protein] reductase: fabG.
15. (3R)-3-Hydroxydecanoyl-[acyl-carrier protein] <=> trans-Dec-2-enoyl-[acp]. (3R)-3-Hydroxydecanoyl-[acyl-carrier protein] <=> trans-Dec-2-enoyl-[acp] + H2O (R04535, EC 4.2.1.59). Catalysed by 3-hydroxyacyl-[acyl-carrier protein] dehydratase / trans-2-decenoyl-[acyl-carrier protein] isomerase: fabA; 3-hydroxyacyl-[acyl-carrier-protein] dehydratase: fabZ.
16. trans-Dec-2-enoyl-[acp] <=> Decanoyl-[acp]. Decanoyl-[acp] + NAD+ <=> trans-Dec-2-enoyl-[acp] + NADH + H+ (R04961, EC 1.3.1.9). Catalysed by enoyl-[acyl-carrier protein] reductase I: fabI. Alternatively: Decanoyl-[acp] + NADP+ <=> trans-Dec-2-enoyl-[acp] + NADPH + H+ (R04962, EC 1.3.1.10). Catalysed by enoyl-[acyl-carrier protein] reductase I: fabI.
17. Decanoyl-[acp] + Malonyl-[acyl-carrier protein] => 3-Oxododecanoyl-[acp]. Decanoyl-[acp] + Malonyl-[acyl-carrier protein] <=> 3-Oxododecanoyl-[acp] + CO2 + Acyl-carrier protein (R04963, EC 2.3.1.179, 2.3.1.41). Catalysed by 3-oxoacyl-[acyl-carrier-protein] synthase I: fabB; 3-oxoacyl-[acyl-carrier-protein] synthase II: fabF.
18. 3-Oxododecanoyl-[acp] <=> (3R)-3-Hydroxydodecanoyl-[acyl-carrier protein]. (3R)-3-Hydroxydodecanoyl-[acyl-carrier protein] + NADP+ <=> 3-Oxododecanoyl-[acp] + NADPH + H+ (R04964, EC 1.1.1.100). Catalysed by 3-oxoacyl-[acyl-carrier protein] reductase: fabG.
19. (3R)-3-Hydroxydodecanoyl-[acyl-carrier protein] <=> trans-Dodec-2-enoyl-[acp]. (3R)-3-Hydroxydodecanoyl-[acyl-carrier protein] <=> trans-Dodec-2-enoyl-[acp] + H2O (R04965, EC 4.2.1.59). Catalysed by 3-hydroxyacyl-[acyl-carrier protein] dehydratase / trans-2-decenoyl-[acyl-carrier protein] isomerase: fabA; 3-hydroxyacyl-[acyl-carrier-protein] dehydratase: fabZ.
20. trans-Dodec-2-enoyl-[acp] <=> Dodecanoyl-[acyl-carrier protein]. Dodecanoyl-[acyl-carrier protein] + NAD+ <=> trans-Dodec-2-enoyl-[acp] + NADH + H+ (R04724, EC 1.3.1.9). Catalysed by enoyl-[acyl-carrier protein] reductase I: fabI. Alternatively: Dodecanoyl-[acyl-carrier protein] + NADP+ <=> trans-Dodec-2-enoyl-[acp] + NADPH + H+ (R04725, EC 1.3.1.10). Catalysed by enoyl-[acyl-carrier protein] reductase I: fabI.
21. Dodecanoyl-[acyl-carrier protein] + Malonyl-[acyl-carrier protein] => 3-Oxotetradecanoyl-[acp]. Dodecanoyl-[acyl-carrier protein] + Malonyl-[acyl-carrier protein] <=> 3-Oxotetradecanoyl-[acp] + CO2 + Acyl-carrier protein (R04726, EC 2.3.1.179, 2.3.1.41). Catalysed by 3-oxoacyl-[acyl-carrier-protein] synthase I: fabB; 3-oxoacyl-[acyl-carrier-protein] synthase II: fabF.
22. 3-Oxotetradecanoyl-[acp] <=> (3R)-3-Hydroxytetradecanoyl-[acyl-carrier protein]. (3R)-3-Hydroxytetradecanoyl-[acyl-carrier protein] + NADP+ <=> 3-Oxotetradecanoyl-[acp] + NADPH + H+ (R04566, EC 1.1.1.100). Catalysed by 3-oxoacyl-[acyl-carrier protein] reductase: fabG.
23. (3R)-3-Hydroxytetradecanoyl-[acyl-carrier protein] <=> trans-Tetradec-2-enoyl-[acp]. (3R)-3-Hydroxytetradecanoyl-[acyl-carrier protein] <=> trans-Tetradec-2-enoyl-[acp] + H2O (R04568, EC 4.2.1.59). Catalysed by 3-hydroxyacyl-[acyl-carrier protein] dehydratase / trans-2-decenoyl-[acyl-carrier protein] isomerase: fabA; 3-hydroxyacyl-[acyl-carrier-protein] dehydratase: fabZ.
24. trans-Tetradec-2-enoyl-[acp] <=> Tetradecanoyl-[acp]. Tetradecanoyl-[acp] + NAD+ <=> trans-Tetradec-2-enoyl-[acp] + NADH + H+ (R04966, EC 1.3.1.9). Catalysed by enoyl-[acyl-carrier protein] reductase I: fabI. Alternatively: Tetradecanoyl-[acp] + NADP+ <=> trans-Tetradec-2-enoyl-[acp] + NADPH + H+ (R04967, EC 1.3.1.10). Catalysed by enoyl-[acyl-carrier protein] reductase I: fabI.
25. Tetradecanoyl-[acp] + Malonyl-[acyl-carrier protein] => 3-Oxohexadecanoyl-[acp]. Tetradecanoyl-[acp] + Malonyl-[acyl-carrier protein] <=> 3-Oxohexadecanoyl-[acp] + CO2 + Acyl-carrier protein (R04968, EC 2.3.1.179, 2.3.1.41). Catalysed by 3-oxoacyl-[acyl-carrier-protein] synthase I: fabB; 3-oxoacyl-[acyl-carrier-protein] synthase II: fabF.
26. 3-Oxohexadecanoyl-[acp] <=> (3R)-3-Hydroxypalmitoyl-[acyl-carrier protein]. (3R)-3-Hydroxypalmitoyl-[acyl-carrier protein] + NADP+ <=> 3-Oxohexadecanoyl-[acp] + NADPH + H+ (R04543, EC 1.1.1.100). Catalysed by 3-oxoacyl-[acyl-carrier protein] reductase: fabG.
27. (3R)-3-Hydroxypalmitoyl-[acyl-carrier protein] <=> trans-Hexadec-2-enoyl-[acp]. (3R)-3-Hydroxypalmitoyl-[acyl-carrier protein] <=> trans-Hexadec-2-enoyl-[acp] + H2O (R04544, EC 4.2.1.59). Catalysed by 3-hydroxyacyl-[acyl-carrier protein] dehydratase / trans-2-decenoyl-[acyl-carrier protein] isomerase: fabA; 3-hydroxyacyl-[acyl-carrier-protein] dehydratase: fabZ.
28. trans-Hexadec-2-enoyl-[acp] <=> Hexadecanoyl-[acp]. Hexadecanoyl-[acp] + NAD+ <=> trans-Hexadec-2-enoyl-[acp] + NADH + H+ (R04969, EC 1.3.1.9). Catalysed by enoyl-[acyl-carrier protein] reductase I: fabI. Alternatively: Hexadecanoyl-[acp] + NADP+ <=> trans-Hexadec-2-enoyl-[acp] + NADPH + H+ (R04970, EC 1.3.1.10). Catalysed by enoyl-[acyl-carrier protein] reductase I: fabI.

Fatty acid biosynthesis, initiation (module M00082, complete in this genome):
1. Acetyl-CoA <=> Malonyl-CoA. ATP + Acetyl-CoA + HCO3- <=> ADP + Orthophosphate + Malonyl-CoA (R00742, EC 6.4.1.2). Catalysed by acetyl-CoA carboxylase, biotin carboxylase subunit: accC (ECMDS42_2718); acetyl-CoA carboxylase carboxyl transferase subunit alpha: accA (ECMDS42_0172); acetyl-CoA carboxylase carboxyl transferase subunit beta: accD (ECMDS42_1887); acetyl-CoA carboxylase biotin carboxyl carrier protein: accB (ECMDS42_2717).
2. Malonyl-CoA => Malonyl-[acyl-carrier protein]. Malonyl-CoA + Acyl-carrier protein <=> CoA + Malonyl-[acyl-carrier protein] (R01626, EC 2.3.1.39). Catalysed by [acyl-carrier-protein] S-malonyltransferase: fabD (ECMDS42_0913).
3. From the substrate of step 1: Acetyl-CoA => Acetyl-[acyl-carrier protein]. Reaction R01624. No gene is listed for this step.
4. Acetyl-[acyl-carrier protein] + Malonyl-[acyl-carrier protein] => Acetoacetyl-[acp]. Reaction R04355 (fabB, fabF), as in step 1 of module M00083.
- Alternative to steps 3-4: Acetyl-CoA + Malonyl-[acyl-carrier protein] => Acetoacetyl-[acp]. Acetyl-CoA + Malonyl-[acyl-carrier protein] <=> Acetoacetyl-[acp] + CoA + CO2 (R10707, EC 2.3.1.180). Catalysed by 3-oxoacyl-[acyl-carrier-protein] synthase III: fabH (ECMDS42_0912).

Further reactions:
- Hexadecanoic acid => Palmitoyl-CoA. ATP + Hexadecanoic acid + CoA <=> AMP + Palmitoyl-CoA + Diphosphate (R01280, EC 6.2.1.3). Catalysed by long-chain-fatty-acid---CoA ligase: fadD (ECMDS42_1479).
- Acyl-[acyl-carrier protein] + Malonyl-[acyl-carrier protein] => 3-Oxoacyl-[acyl-carrier protein]. Acyl-[acyl-carrier protein] + Malonyl-[acyl-carrier protein] <=> 3-Oxoacyl-[acyl-carrier protein] + CO2 + Acyl-carrier protein (R02768, EC 2.3.1.179, 2.3.1.41). Catalysed by 3-oxoacyl-[acyl-carrier-protein] synthase I: fabB; 3-oxoacyl-[acyl-carrier-protein] synthase II: fabF.
- 3-Oxoacyl-[acyl-carrier protein] <=> (3R)-3-Hydroxyacyl-[acyl-carrier protein]. (3R)-3-Hydroxyacyl-[acyl-carrier protein] + NADP+ <=> 3-Oxoacyl-[acyl-carrier protein] + NADPH + H+ (R02767, EC 1.1.1.100). Catalysed by 3-oxoacyl-[acyl-carrier protein] reductase: fabG.
- (3R)-3-Hydroxyacyl-[acyl-carrier protein] <=> trans-2,3-Dehydroacyl-[acyl-carrier protein]. (3R)-3-Hydroxyacyl-[acyl-carrier protein] <=> trans-2,3-Dehydroacyl-[acyl-carrier protein] + H2O (R10208, EC 4.2.1.59). Catalysed by 3-hydroxyacyl-[acyl-carrier protein] dehydratase / trans-2-decenoyl-[acyl-carrier protein] isomerase: fabA; 3-hydroxyacyl-[acyl-carrier-protein] dehydratase: fabZ.
- trans-2,3-Dehydroacyl-[acyl-carrier protein] <=> Acyl-[acyl-carrier protein]. Acyl-[acyl-carrier protein] + NAD+ <=> trans-2,3-Dehydroacyl-[acyl-carrier protein] + NADH + H+ (R01403, EC 1.3.1.9). Catalysed by enoyl-[acyl-carrier protein] reductase I: fabI.
- trans-2,3-Dehydroacyl-[acyl-carrier protein] <=> Acyl-[acyl-carrier protein]. Acyl-[acyl-carrier protein] + NADP+ <=> trans-2,3-Dehydroacyl-[acyl-carrier protein] + NADPH + H+ (R01404, EC 1.3.1.10). Catalysed by enoyl-[acyl-carrier protein] reductase I: fabI.
- Hexadecanoyl-[acp] + Malonyl-[acyl-carrier protein] => 3-Oxostearoyl-[acp]. Hexadecanoyl-[acp] + Malonyl-[acyl-carrier protein] <=> 3-Oxostearoyl-[acp] + Acyl-carrier protein + CO2 (R07762, EC 2.3.1.179, 2.3.1.41). Catalysed by 3-oxoacyl-[acyl-carrier-protein] synthase I: fabB; 3-oxoacyl-[acyl-carrier-protein] synthase II: fabF.
- 3-Oxostearoyl-[acp] <=> (3R)-3-Hydroxyoctadecanoyl-[acyl-carrier protein]. 3-Oxostearoyl-[acp] + NADPH + H+ <=> (3R)-3-Hydroxyoctadecanoyl-[acyl-carrier protein] + NADP+ (R07763, EC 1.1.1.100). Catalysed by 3-oxoacyl-[acyl-carrier protein] reductase: fabG.
- (3R)-3-Hydroxyoctadecanoyl-[acyl-carrier protein] <=> (2E)-Octadecenoyl-[acp]. (3R)-3-Hydroxyoctadecanoyl-[acyl-carrier protein] <=> (2E)-Octadecenoyl-[acp] + H2O (R07764, EC 2.3.1.-, 4.2.1.-). Catalysed by 3-hydroxyacyl-[acyl-carrier-protein] dehydratase: fabZ.
- (2E)-Octadecenoyl-[acp] <=> Octadecanoyl-[acyl-carrier protein]. (2E)-Octadecenoyl-[acp] + NADH + H+ <=> Octadecanoyl-[acyl-carrier protein] + NAD+ (R07765, EC 1.3.1.9). Catalysed by enoyl-[acyl-carrier protein] reductase I: fabI.
- trans-Dec-2-enoyl-[acp] <=> cis-Dec-3-enoyl-[acp] (R07639, EC 5.3.3.14). Catalysed by 3-hydroxyacyl-[acyl-carrier protein] dehydratase / trans-2-decenoyl-[acyl-carrier protein] isomerase: fabA.
- Long-chain fatty acid => Long-chain acyl-CoA. ATP + Long-chain fatty acid + CoA <=> AMP + Diphosphate + Long-chain acyl-CoA (R00390, EC 6.2.1.3). Catalysed by long-chain-fatty-acid---CoA ligase: fadD.

Compounds on the reference map, across all species:
Acetyl-CoA; Malonyl-CoA; Palmitoyl-CoA; Acyl-[acyl-carrier protein]; Acyl-carrier protein; Hexadecanoic acid; Malonate; Long-chain fatty acid; 3-Oxoacyl-[acyl-carrier protein]; trans-2,3-Dehydroacyl-[acyl-carrier protein]; (9Z)-Octadecenoic acid; Oleoyl-[acyl-carrier protein]; Malonyl-[acyl-carrier protein]; (3R)-3-Hydroxyacyl-[acyl-carrier protein]; Octadecanoic acid; Decanoic acid; Dodecanoic acid; Long-chain acyl-CoA; Acetyl-[acyl-carrier protein]; Octadecanoyl-[acyl-carrier protein]; cis-Dec-3-enoyl-[acp]; But-2-enoyl-[acyl-carrier protein]; (3R)-3-Hydroxybutanoyl-[acyl-carrier protein]; (3R)-3-Hydroxydecanoyl-[acyl-carrier protein]; (3R)-3-Hydroxyoctanoyl-[acyl-carrier protein]; (3R)-3-Hydroxypalmitoyl-[acyl-carrier protein]; (3R)-3-Hydroxytetradecanoyl-[acyl-carrier protein]; Dodecanoyl-[acyl-carrier protein]; Acetoacetyl-[acp]; Butyryl-[acp]; 3-Oxohexanoyl-[acp]; (3R)-3-Hydroxyhexanoyl-[acyl-carrier protein]; trans-Hex-2-enoyl-[acp]; Hexanoyl-[acp]; 3-Oxooctanoyl-[acp]; trans-Oct-2-enoyl-[acp]; Octanoyl-[acp]; 3-Oxodecanoyl-[acp]; trans-Dec-2-enoyl-[acp]; Decanoyl-[acp]; 3-Oxododecanoyl-[acp]; (3R)-3-Hydroxydodecanoyl-[acyl-carrier protein]; trans-Dodec-2-enoyl-[acp]; 3-Oxotetradecanoyl-[acp]; trans-Tetradec-2-enoyl-[acp]; Tetradecanoyl-[acp]; 3-Oxohexadecanoyl-[acp]; trans-Hexadec-2-enoyl-[acp]; Hexadecanoyl-[acp]; Octanoic acid; Tetradecanoic acid; (9Z)-Hexadecenoic acid; 3-Oxostearoyl-[acp]; (3R)-3-Hydroxyoctadecanoyl-[acyl-carrier protein]; (2E)-Octadecenoyl-[acp]; Hexadecenoyl-[acyl-carrier protein]; Long-chain acyl-[acyl-carrier protein]; n-7 Unsaturated acyl-[acyl-carrier protein]

Modules complete in this genome:
- beta-Oxidation, acyl-CoA synthesis (M00086)
- Fatty acid biosynthesis, initiation (M00082)
- Fatty acid biosynthesis, elongation (M00083)

Related pathways:
- Citrate cycle (TCA cycle); Fatty acid degradation; Mycolic acid biosynthesis; beta-Alanine metabolism; Glycerolipid metabolism; Glycerophospholipid metabolism; Pyruvate metabolism; Lipoic acid metabolism
